Valine, leucine and isoleucine biosynthesis - Serratia sp. B1
KEGG pathway serb00290
Organism: Serratia sp. B1 (Prokaryotes > Bacteria > Enterobacteria > Serratia)
Genes are placed on KEGG's reference pathway by orthology. The organism may not use every step.
Only part of this genome's gene assignments is listed here.
Class: Metabolism > Amino acid metabolism

Leucine biosynthesis, 2-oxoisovalerate => 2-oxoisocaproate (module M00432, complete in this genome):
1. 3-Methyl-2-oxobutanoic acid + Acetyl-CoA => alpha-Isopropylmalate. alpha-Isopropylmalate + CoA <=> Acetyl-CoA + 3-Methyl-2-oxobutanoic acid + H2O (R01213, EC 2.3.3.13). Catalysed by 2-isopropylmalate synthase: leuA (QEP77_19485).
2. alpha-Isopropylmalate <=> (2R,3S)-3-Isopropylmalate. alpha-Isopropylmalate <=> 2-Isopropylmaleate + H2O (R03968, EC 4.2.1.33). Catalysed by 3-isopropylmalate/(R)-2-methylmalate dehydratase large subunit: leuC (QEP77_19495); 3-isopropylmalate/(R)-2-methylmalate dehydratase small subunit: leuD (QEP77_19500). Then: (2R,3S)-3-Isopropylmalate <=> 2-Isopropylmaleate + H2O (R04001, EC 4.2.1.33). Catalysed by 3-isopropylmalate/(R)-2-methylmalate dehydratase large subunit: leuC; 3-isopropylmalate/(R)-2-methylmalate dehydratase small subunit: leuD.
3. (2R,3S)-3-Isopropylmalate => 4-Methyl-2-oxopentanoate. (2R,3S)-3-Isopropylmalate + NAD+ <=> (2S)-2-Isopropyl-3-oxosuccinate + NADH + H+ (R04426, EC 1.1.1.85). Catalysed by 3-isopropylmalate dehydrogenase: leuB (QEP77_19490). Then: 4-Methyl-2-oxopentanoate + CO2 <=> (2S)-2-Isopropyl-3-oxosuccinate (R01652). Non-enzymatic.

Valine/isoleucine biosynthesis, pyruvate => valine / 2-oxobutanoate => isoleucine (module M00019, partly present):
1. Pyruvate => (S)-2-Acetolactate. (S)-2-Acetolactate + CO2 <=> 2 Pyruvate (R00226, EC 2.2.1.6). Catalysed by acetolactate synthase I/II/III large subunit: ilvI (QEP77_19470); acetolactate synthase I/III small subunit: ilvN (QEP77_19465), ilvN (QEP77_19550); acetolactate synthase II small subunit: ilvM (QEP77_23865).
2. (S)-2-Acetolactate <=> 3-Hydroxy-3-methyl-2-oxobutanoic acid (R05071, EC 1.1.1.86). Catalysed by ketol-acid reductoisomerase: ilvC (QEP77_23900).
3. 3-Hydroxy-3-methyl-2-oxobutanoic acid <=> (R)-2,3-Dihydroxy-3-methylbutanoate. (R)-2,3-Dihydroxy-3-methylbutanoate + NADP+ <=> 3-Hydroxy-3-methyl-2-oxobutanoic acid + NADPH + H+ (R04440, EC 1.1.1.86). Catalysed by ketol-acid reductoisomerase: ilvC.
* Alternative to steps 2-3: (S)-2-Acetolactate => (R)-2,3-Dihydroxy-3-methylbutanoate. (R)-2,3-Dihydroxy-3-methylbutanoate + NADP+ <=> (S)-2-Acetolactate + NADPH + H+ (R04439, EC 1.1.1.86). Catalysed by ketol-acid reductoisomerase: ilvC.
4. (R)-2,3-Dihydroxy-3-methylbutanoate => 3-Methyl-2-oxobutanoic acid. Reaction R04441.
5. 3-Methyl-2-oxobutanoic acid => L-Valine. L-Valine + 2-Oxoglutarate <=> 3-Methyl-2-oxobutanoic acid + L-Glutamate (R01214, EC 2.6.1.42). Catalysed by branched-chain amino acid aminotransferase: QEP77_23870.
6. New starting compound: 2-Oxobutanoate => (S)-2-Aceto-2-hydroxybutanoate. Pyruvate + 2-Oxobutanoate <=> (S)-2-Aceto-2-hydroxybutanoate + CO2 (R08648, EC 2.2.1.6). Catalysed by acetolactate synthase I/II/III large subunit: ilvI; acetolactate synthase I/III small subunit: ilvN; acetolactate synthase II small subunit: ilvM.
7. (S)-2-Aceto-2-hydroxybutanoate <=> (R)-3-Hydroxy-3-methyl-2-oxopentanoate (R05069, EC 1.1.1.86). Catalysed by ketol-acid reductoisomerase: ilvC.
8. (R)-3-Hydroxy-3-methyl-2-oxopentanoate <=> (R)-2,3-Dihydroxy-3-methylpentanoate. (R)-2,3-Dihydroxy-3-methylpentanoate + NADP+ <=> (R)-3-Hydroxy-3-methyl-2-oxopentanoate + NADPH + H+ (R05068, EC 1.1.1.86). Catalysed by ketol-acid reductoisomerase: ilvC.
9. (R)-2,3-Dihydroxy-3-methylpentanoate => (S)-3-Methyl-2-oxopentanoic acid. Reaction R05070.
10. (S)-3-Methyl-2-oxopentanoic acid => L-Isoleucine. L-Isoleucine + 2-Oxoglutarate <=> (S)-3-Methyl-2-oxopentanoic acid + L-Glutamate (R02199, EC 2.6.1.42). Catalysed by branched-chain amino acid aminotransferase: QEP77_23870.

Isoleucine biosynthesis, pyruvate => 2-oxobutanoate (module M00535, partly present):
1. Pyruvate => (R)-2-Methylmalate. Reaction R07399.
2. (R)-2-Methylmalate => 2-Methylmaleate. (R)-2-Methylmalate <=> 2-Methylmaleate + H2O (R03896, EC 4.2.1.35). Catalysed by 3-isopropylmalate/(R)-2-methylmalate dehydratase large subunit: leuC; 3-isopropylmalate/(R)-2-methylmalate dehydratase small subunit: leuD.
3. 2-Methylmaleate => D-erythro-3-Methylmalate. 2-Methylmaleate + H2O <=> D-erythro-3-Methylmalate (R03898, EC 4.2.1.35). Catalysed by 3-isopropylmalate/(R)-2-methylmalate dehydratase large subunit: leuC; 3-isopropylmalate/(R)-2-methylmalate dehydratase small subunit: leuD.
4. D-erythro-3-Methylmalate => 2-Oxobutanoate. 2-Oxobutanoate + CO2 + NADH + H+ <=> D-erythro-3-Methylmalate + NAD+ (R00994, EC 1.1.1.85). Catalysed by 3-isopropylmalate dehydrogenase: leuB.

Further reactions:
* L-Threonine => 2-Oxobutanoate. L-Threonine <=> 2-Oxobutanoate + Ammonia (R00996, EC 4.3.1.19). Catalysed by threonine dehydratase: ilvA (QEP77_23880).
* L-Leucine <=> 4-Methyl-2-oxopentanoate. L-Leucine + 2-Oxoglutarate <=> 4-Methyl-2-oxopentanoate + L-Glutamate (R01090, EC 2.6.1.42). Catalysed by branched-chain amino acid aminotransferase: QEP77_23870.

Modules complete in this genome:
* Leucine biosynthesis, 2-oxoisovalerate => 2-oxoisocaproate (M00432)
